Nucleotide excision repair - Rhodococcus erythropolis PR4
KEGG pathway rer03420
Organism: Rhodococcus erythropolis PR4 (Prokaryotes > Bacteria > Actinomycetota > Rhodococcus)
The steps and any description are KEGG's general ones. This genome's genes are matched to them by orthology.
Class: Genetic Information Processing > Replication and repair

Genes
mfd (RER_43010): transcription-repair coupling factor [K03723; EC 5.6.2.4]
uvrA (RER_33000): UvrABC system protein A [K03701]
uvrB (RER_33080): UvrABC system protein B [K03702]
uvrC (RER_30250): UvrABC system protein C [K03703]
RER_22190: putative ATP-dependent DNA helicase [K03657; EC 5.6.2.4]
uvrD2 (RER_22240): probable ATP-dependent DNA helicase UvrD2 [K03657; EC 5.6.2.4]
uvrD1 (RER_44320): ATP-dependent DNA helicase UvrD1 [K03657; EC 5.6.2.4]
polA (RER_33220): DNA polymerase I [K02335; EC 2.7.7.7]
ligA (RER_23800): NAD(+)-dependent DNA ligase [K01972; EC 6.5.1.2]
RER_46470: putative ATP-dependent DNA helicase [K10843; EC 5.6.2.4]
